One subsystem of AGORA2 Escherichia coli P0304777 2, a genome-scale metabolic model of Escherichia coli P0304777 2, version 2.01: 15 reactions and 17 genes.

1. 5aizc decarboxylase, EC 4.1.1.21
   5-amino-1-(5-phospho-D-ribosyl)imidazole-4-carboxylate + H+ => 5-amino-1-(5-phospho-D-ribosyl)imidazole + CO2  (cytosol)
   Genes: (ECP03047772_RS12650 and ECP03047772_RS12645) or ECP03047772_RS12645 or ECP03047772_RS12650
   MetaNetX MNXR81638

2. Adenosine Deaminase, EC 3.5.4.4
   Adenosine + H2O + H+ => Inosine + Ammonium  (cytosol)
   Genes: ECP03047772_RS09935
   Rhea 24411; KEGG R01560; MetaNetX MNXR95432

3. Purine-Nucleoside Phosphorylase (Inosine), EC 2.4.2.1, 2.4.2.15
   Inosine + phosphate <=> Hypoxanthine + alpha-D-Ribose 1-phosphate  (cytosol)
   Genes: ECP03047772_RS25970 or ECP03047772_RS14740
   Rhea 27649; KEGG R01863; MetaNetX MNXR103347

4. Purine-Nucleoside Phosphorylase (Deoxyinosine), EC 2.4.2.1, 2.4.2.4
   Deoxyinosine + phosphate <=> 2-Deoxy-D-ribose 1-phosphate + Hypoxanthine  (cytosol)
   Genes: ECP03047772_RS25970 or ECP03047772_RS14740
   Rhea 27753; KEGG R02748; MetaNetX MNXR103348

5. Purine-Nucleoside Phosphorylase (Deoxyadenosine), EC 2.4.2.1
   2-deoxyadenosine + phosphate <=> 2-Deoxy-D-ribose 1-phosphate + Adenine  (cytosol)
   Genes: ECP03047772_RS25970 or ECP03047772_RS14740
   Rhea 27745; KEGG R02557; MetaNetX MNXR103344

6. Purine-Nucleoside Phosphorylase (Deoxyguanosine), EC 2.4.2.1, 2.4.2.4
   Deoxyguanosine + phosphate <=> 2-Deoxy-D-ribose 1-phosphate + Guanine  (cytosol)
   Genes: ECP03047772_RS25970 or ECP03047772_RS14740
   Rhea 27741; KEGG R01969; MetaNetX MNXR103346

7. Guanine Deaminase, EC 3.5.4.3
   Guanine + H2O + H+ => Ammonium + Xanthine  (cytosol)
   Genes: ECP03047772_RS17365
   Rhea 14668; KEGG R01676; MetaNetX MNXR100464

8. Xanthine phosphoribosyltransferase, reversible, EC 2.4.2.22, 2.4.2.8
   Diphosphate + Xanthosine 5-phosphate <=> 5-Phospho-alpha-D-ribose 1-diphosphate + Xanthine  (cytosol)
   Genes: ECP03047772_RS02850 or ECP03047772_RS03425
   MetaNetX MNXR70076

9. Xanthine:NAD+ Oxidoreductase, EC 1.17.1.4
   H2O + NAD+ + Xanthine => H+ + NADH + Urate  (cytosol)
   Genes: ECP03047772_RS03565 or (ECP03047772_RS17280 and ECP03047772_RS17290 and ECP03047772_RS17285)
   MetaNetX MNXR5348

10. Purine-Nucleoside Phosphorylase (Guanosine), EC 2.4.2.1, 2.4.2.15
   Guanosine + phosphate <=> Guanine + alpha-D-Ribose 1-phosphate  (cytosol)
   Genes: ECP03047772_RS25970 or ECP03047772_RS14740
   Rhea 13236; KEGG R02147; MetaNetX MNXR103345

11. adenosine hydrolase, EC 3.2.2.8
   Adenosine + H2O => Adenine + D-ribose  (cytosol)
   Genes: ECP03047772_RS02350 or ECP03047772_RS13320
   MetaNetX MNXR68287

12. allantoinase, EC 3.5.2.5
   Allantoin + H2O => allantoate + H+  (cytosol)
   Genes: ECP03047772_RS12595
   MetaNetX MNXR81659

13. 5-Nucleotidase (IMP), EC 3.1.3.5, 3.1.3.99
   H2O + IMP => Inosine + phosphate  (cytosol)
   Genes: ECP03047772_RS12470
   Rhea 27721; KEGG R01126; MetaNetX MNXR102030

14. ureidoglycolate dehydrogenase, EC 1.1.1.154
   NAD+ + (-)-Ureidoglycolate => H+ + NADH + Oxalureate  (cytosol)
   Genes: ECP03047772_RS12620
   MetaNetX MNXR5296

15. (S)-urdglyc[c]:nad[c]P+ oxidoreductase, EC 1.1.1.154
   NADP+ + (-)-Ureidoglycolate <=> H+ + NADPH + Oxalureate  (cytosol)
   Genes: ECP03047772_RS12620
   MetaNetX MNXR6856

Subsystem: Purine catabolism